# Metabolic pathways - Citrobacter farmeri (part 4 of 10)
KEGG pathway cfar01100
Organism: Citrobacter farmeri (Prokaryotes > Bacteria > Enterobacteria > Citrobacter)
Projected from a reference pathway through KEGG orthologs, so not all of it need apply to this organism.

UDP-MurNAc biosynthesis, Fru-6P => UDP-MurNAc (module M00995, complete in this genome):
(2) D-Glucosamine 6-phosphate <=> alpha-D-Glucosamine 1-phosphate. alpha-D-Glucosamine 1-phosphate <=> D-Glucosamine 6-phosphate (R02060, EC 5.4.2.10). Catalysed by phosphoglucosamine mutase: CI104_02825, CI104_27370.
(3) alpha-D-Glucosamine 1-phosphate <=> N-Acetyl-alpha-D-glucosamine 1-phosphate. Acetyl-CoA + alpha-D-Glucosamine 1-phosphate <=> CoA + N-Acetyl-alpha-D-glucosamine 1-phosphate (R05332, EC 2.3.1.157). Catalysed by bifunctional UDP-N-acetylglucosamine pyrophosphorylase / glucosamine-1-phosphate N-acetyltransferase: glmU (CI104_25195).
(4) N-Acetyl-alpha-D-glucosamine 1-phosphate <=> UDP-N-acetyl-alpha-D-glucosamine. UTP + N-Acetyl-alpha-D-glucosamine 1-phosphate <=> Diphosphate + UDP-N-acetyl-alpha-D-glucosamine (R00416, EC 2.7.7.23). Catalysed by bifunctional UDP-N-acetylglucosamine pyrophosphorylase / glucosamine-1-phosphate N-acetyltransferase: glmU.
(5) UDP-N-acetyl-alpha-D-glucosamine <=> UDP-N-acetyl-3-(1-carboxyvinyl)-D-glucosamine. Phosphoenolpyruvate + UDP-N-acetyl-alpha-D-glucosamine <=> UDP-N-acetyl-3-(1-carboxyvinyl)-D-glucosamine + Orthophosphate (R00660, EC 2.5.1.7). Catalysed by UDP-N-acetylglucosamine 1-carboxyvinyltransferase: murA (CI104_02760).
(6) UDP-N-acetyl-3-(1-carboxyvinyl)-D-glucosamine <=> UDP-N-acetylmuramate. UDP-N-acetylmuramate + NAD+ <=> UDP-N-acetyl-3-(1-carboxyvinyl)-D-glucosamine + NADH + H+ (R03191, EC 1.3.1.98). Catalysed by UDP-N-acetylmuramate dehydrogenase: CI104_23850. Alternatively: UDP-N-acetylmuramate + NADP+ <=> UDP-N-acetyl-3-(1-carboxyvinyl)-D-glucosamine + NADPH + H+ (R03192, EC 1.3.1.98). Catalysed by UDP-N-acetylmuramate dehydrogenase: CI104_23850.

Tryptophan biosynthesis, chorismate => tryptophan (module M00023, complete in this genome):
(1) Chorismate <=> Anthranilate. Chorismate + Ammonia <=> Anthranilate + Pyruvate + H2O (R00985, EC 4.1.3.27). Catalysed by anthranilate synthase component I: trpE (CI104_14170); anthranilate synthase/phosphoribosyltransferase: CI104_14175. Alternatively: Chorismate + L-Glutamine <=> Anthranilate + Pyruvate + L-Glutamate (R00986, EC 4.1.3.27). Catalysed by anthranilate synthase component I: trpE; anthranilate synthase/phosphoribosyltransferase: CI104_14175.
(2) Anthranilate <=> N-(5-Phospho-D-ribosyl)anthranilate. N-(5-Phospho-D-ribosyl)anthranilate + Diphosphate <=> Anthranilate + 5-Phospho-alpha-D-ribose 1-diphosphate (R01073, EC 2.4.2.18). Catalysed by anthranilate synthase/phosphoribosyltransferase: CI104_14175.
(3) N-(5-Phospho-D-ribosyl)anthranilate <=> 1-(2-Carboxyphenylamino)-1-deoxy-D-ribulose 5-phosphate (R03509, EC 5.3.1.24). Catalysed by indole-3-glycerol phosphate synthase / phosphoribosylanthranilate isomerase: CI104_14180.
(4) 1-(2-Carboxyphenylamino)-1-deoxy-D-ribulose 5-phosphate <=> Indoleglycerol phosphate. 1-(2-Carboxyphenylamino)-1-deoxy-D-ribulose 5-phosphate <=> Indoleglycerol phosphate + CO2 + H2O (R03508, EC 4.1.1.48). Catalysed by indole-3-glycerol phosphate synthase / phosphoribosylanthranilate isomerase: CI104_14180.
(5) Indoleglycerol phosphate <=> L-Tryptophan. L-Serine + Indoleglycerol phosphate <=> L-Tryptophan + D-Glyceraldehyde 3-phosphate + H2O (R02722, EC 4.2.1.20). Catalysed by tryptophan synthase alpha chain: CI104_09840, CI104_14190, CI104_21815; tryptophan synthase beta chain: trpB (CI104_09835), trpB (CI104_14185), trpB (CI104_21810).

De novo pyrimidine biosynthesis, glutamine (+ PRPP) => UMP (module M00051, complete in this genome):
(1) L-Glutamine <=> Carbamoyl phosphate. 2 ATP + L-Glutamine + HCO3- + H2O <=> 2 ADP + Orthophosphate + L-Glutamate + Carbamoyl phosphate (R00575, EC 6.3.5.5). Catalysed by carbamoyl-phosphate synthase large subunit: carB (CI104_04620), CI104_16415; carbamoyl-phosphate synthase small subunit: CI104_04615.
(2) Carbamoyl phosphate <=> N-Carbamoyl-L-aspartate. Carbamoyl phosphate + L-Aspartate <=> Orthophosphate + N-Carbamoyl-L-aspartate (R01397, EC 2.1.3.2). Catalysed by aspartate carbamoyltransferase catalytic subunit: pyrB (CI104_22085); aspartate carbamoyltransferase regulatory subunit: CI104_22090.
(3) N-Carbamoyl-L-aspartate <=> (S)-Dihydroorotate. (S)-Dihydroorotate + H2O <=> N-Carbamoyl-L-aspartate (R01993, EC 3.5.2.3). Catalysed by dihydroorotase: CI104_10365, CI104_22160.
(4) (S)-Dihydroorotate <=> Orotate. (S)-Dihydroorotate + Quinone <=> Orotate + Hydroquinone (R01868, EC 1.3.5.2). Catalysed by dihydroorotate dehydrogenase: CI104_09190.
(5) Orotate + 5-Phospho-alpha-D-ribose 1-diphosphate <=> Orotidine 5'-phosphate. Orotidine 5'-phosphate + Diphosphate <=> Orotate + 5-Phospho-alpha-D-ribose 1-diphosphate (R01870, EC 2.4.2.10). Catalysed by orotate phosphoribosyltransferase: CI104_00495.
(6) Orotidine 5'-phosphate <=> UMP. Orotidine 5'-phosphate <=> UMP + CO2 (R00965, EC 4.1.1.23). Catalysed by orotidine-5'-phosphate decarboxylase: pyrF (CI104_14065).

Glyoxylate cycle (module M00012, complete in this genome):
(1) Acetyl-CoA + Oxaloacetate <=> Citrate. Reaction R00351 (CI104_07875, CI104_05895), as in step 1 of module M00009.
(2) Citrate <=> cis-Aconitate. Reaction R01325 (acnB, acnA), as in step 2 of module M00009.
(3) cis-Aconitate <=> Isocitrate. Reaction R01900 (acnB, acnA), as in step 2 of module M00009.
(4) Isocitrate <=> Glyoxylate. Isocitrate <=> Succinate + Glyoxylate (R00479, EC 4.1.3.1). Catalysed by isocitrate/methylisocitrate lyase: CI104_23615.
(5) Acetyl-CoA + Glyoxylate <=> (S)-Malate. (S)-Malate + CoA <=> Acetyl-CoA + H2O + Glyoxylate (R00472, EC 2.3.3.9). Catalysed by malate synthase: CI104_23620.
(6) (S)-Malate <=> Oxaloacetate. Reaction R00342 (CI104_02540), as in step 10 of module M00009.

Und-P-alpha-L-Ara4N biosynthesis, UDP-Glc => UDP-L-Ara4FN => Und-P-alpha-L-Ara4N (module M00761, complete in this genome):
(1) UDP-glucose <=> UDP-glucuronate. UDP-glucose + H2O + 2 NAD+ <=> UDP-glucuronate + 2 NADH + 2 H+ (R00286, EC 1.1.1.22). Catalysed by UDPglucose 6-dehydrogenase: CI104_16390.
(2) UDP-glucuronate <=> UDP-L-Ara4O. UDP-glucuronate + NAD+ <=> UDP-L-Ara4O + CO2 + NADH + H+ (R07658, EC 1.1.1.305). Catalysed by UDP-4-amino-4-deoxy-L-arabinose formyltransferase / UDP-glucuronic acid dehydrogenase (UDP-4-keto-hexauronic acid decarboxylating): CI104_17410.
(3) UDP-L-Ara4O <=> UDP-L-Ara4N. UDP-L-Ara4O + L-Glutamate <=> UDP-L-Ara4N + 2-Oxoglutarate (R07659, EC 2.6.1.87). Catalysed by UDP-4-amino-4-deoxy-L-arabinose-oxoglutarate aminotransferase: CI104_17400.
(4) UDP-L-Ara4N <=> UDP-L-Ara4FN. 10-Formyltetrahydrofolate + UDP-L-Ara4N <=> Tetrahydrofolate + UDP-L-Ara4FN (R07660, EC 2.1.2.13). Catalysed by UDP-4-amino-4-deoxy-L-arabinose formyltransferase / UDP-glucuronic acid dehydrogenase (UDP-4-keto-hexauronic acid decarboxylating): CI104_17410.
(5) UDP-L-Ara4FN <=> Undecaprenyl phosphate alpha-L-Ara4FN. UDP-L-Ara4FN + di-trans,poly-cis-Undecaprenyl phosphate <=> Undecaprenyl phosphate alpha-L-Ara4FN + UDP (R07661, EC 2.4.2.53). Catalysed by undecaprenyl-phosphate 4-deoxy-4-formamido-L-arabinose transferase: CI104_17405.
(6) Undecaprenyl phosphate alpha-L-Ara4FN <=> Undecaprenyl phosphate alpha-L-Ara4N. Undecaprenyl phosphate alpha-L-Ara4FN + H2O <=> Undecaprenyl phosphate alpha-L-Ara4N + Formate (R07662, EC 3.5.1.-). Catalysed by undecaprenyl phosphate-alpha-L-ara4FN deformylase: CI104_17415.

Pyrimidine deoxyribonucleotide biosynthesis, UDP => dTTP (module M00938, complete in this genome):
(1) UDP <=> dUDP. Reaction R02018 (CI104_17310, CI104_19575, CI104_17315, nrdF), as in step 7 of module M00053.
(2) dUDP <=> dUTP. Reaction R02331 (CI104_18560), as in step 8 of module M00053.
(3) dUTP <=> dUMP. dUTP + H2O <=> dUMP + Diphosphate (R02100, EC 3.6.1.23). Catalysed by dUTP diphosphatase: CI104_00505.
(4) dUMP <=> dTMP. dUMP + 5,10-Methylenetetrahydrofolate <=> Dihydrofolate + dTMP (R02101, EC 2.1.1.45). Catalysed by thymidylate synthase: CI104_20350.
(5) dTMP <=> dTDP. ATP + dTMP <=> ADP + dTDP (R02094, EC 2.7.4.9). Catalysed by dTMP kinase: CI104_10560.
(6) dTDP <=> dTTP. ATP + dTDP <=> ADP + dTTP (R02093, EC 2.7.4.6). Catalysed by nucleoside-diphosphate kinase: CI104_18560.

Adenine ribonucleotide degradation, AMP => Urate (module M00958, complete in this genome):
(1) AMP <=> IMP. Reaction R00181. No gene is listed for this step.
(2) IMP <=> Inosine. IMP + H2O <=> Inosine + Orthophosphate (R01126, EC 3.1.3.5, 3.1.3.-). Catalysed by 5'-nucleotidase: CI104_07680; 5'/3'-nucleotidase: CI104_19935; 5'-nucleotidase / UDP-sugar diphosphatase: ushA (CI104_06680); GMP/IMP 5'-nucleotidase: CI104_01745.
(3) From the substrate of step 1: AMP <=> Adenosine. AMP + H2O <=> Adenosine + Orthophosphate (R00183, EC 3.1.3.5). Catalysed by 5'-nucleotidase: CI104_07680; 5'/3'-nucleotidase: CI104_19935; 5'-nucleotidase / UDP-sugar diphosphatase: ushA.
(4) Adenosine <=> Inosine. Adenosine + H2O <=> Inosine + Ammonia (R01560, EC 3.5.4.4). Catalysed by adenosine deaminase: CI104_12545; purine-nucleoside/S-methyl-5'-thioadenosine phosphorylase / adenosine deaminase: CI104_18945.
(5) Inosine <=> Hypoxanthine. Inosine + Orthophosphate <=> Hypoxanthine + alpha-D-Ribose 1-phosphate (R01863, EC 2.4.2.1). Catalysed by purine-nucleoside phosphorylase: CI104_18080; purine-nucleoside phosphorylase: deoD (CI104_21165); purine-nucleoside/S-methyl-5'-thioadenosine phosphorylase / adenosine deaminase: CI104_18945; purine/pyrimidine-nucleoside phosphorylase: CI104_06105.
(6) Hypoxanthine <=> Xanthine. Hypoxanthine + NAD+ + H2O <=> Xanthine + NADH + H+ (R01768, EC 1.17.1.4). Catalysed by xanthine dehydrogenase molybdenum-binding subunit: CI104_20885; xanthine dehydrogenase FAD-binding subunit: CI104_20890; xanthine dehydrogenase iron-sulfur-binding subunit: CI104_20895.
(7) Xanthine <=> Urate. Xanthine + NAD+ + H2O <=> Urate + NADH + H+ (R02103, EC 1.17.1.4). Catalysed by xanthine dehydrogenase molybdenum-binding subunit: CI104_20885; xanthine dehydrogenase FAD-binding subunit: CI104_20890; xanthine dehydrogenase iron-sulfur-binding subunit: CI104_20895.

Ornithine biosynthesis, glutamate => ornithine (module M00028, complete in this genome):
(1) L-Glutamate <=> N-Acetyl-L-glutamate. Acetyl-CoA + L-Glutamate <=> CoA + N-Acetyl-L-glutamate (R00259, EC 2.3.1.1). Catalysed by amino-acid N-acetyltransferase: CI104_20305.
(2) N-Acetyl-L-glutamate <=> N-Acetyl-L-glutamate 5-phosphate. ATP + N-Acetyl-L-glutamate <=> ADP + N-Acetyl-L-glutamate 5-phosphate (R02649, EC 2.7.2.8). Catalysed by acetylglutamate kinase: argB (CI104_23960).
(3) N-Acetyl-L-glutamate 5-phosphate <=> N-Acetyl-L-glutamate 5-semialdehyde. N-Acetyl-L-glutamate 5-semialdehyde + Orthophosphate + NADP+ <=> N-Acetyl-L-glutamate 5-phosphate + NADPH + H+ (R03443, EC 1.2.1.38). Catalysed by N-acetyl-gamma-glutamyl-phosphate reductase: CI104_23965.
(4) N-Acetyl-L-glutamate 5-semialdehyde <=> N-Acetylornithine. N-Acetylornithine + 2-Oxoglutarate <=> N-Acetyl-L-glutamate 5-semialdehyde + L-Glutamate (R02283, EC 2.6.1.11). Catalysed by acetylornithine/N-succinyldiaminopimelate aminotransferase: CI104_01900.
(5) N-Acetylornithine <=> L-Ornithine. N-Acetylornithine + H2O <=> Acetate + L-Ornithine (R00669, EC 3.5.1.16). Catalysed by acetylornithine deacetylase: CI104_23970.

Guanine ribonucleotide biosynthesis, IMP => GDP,GTP (module M00050, complete in this genome):
(1) IMP <=> Xanthosine 5'-phosphate. IMP + NAD+ + H2O <=> Xanthosine 5'-phosphate + NADH + H+ (R01130, EC 1.1.1.205). Catalysed by IMP dehydrogenase: CI104_18505.
(2) Xanthosine 5'-phosphate <=> GMP. ATP + Xanthosine 5'-phosphate + Ammonia <=> AMP + Diphosphate + GMP (R01230, EC 6.3.5.2). Catalysed by GMP synthase (glutamine-hydrolysing): CI104_18160, CI104_18500. Alternatively: ATP + Xanthosine 5'-phosphate + L-Glutamine + H2O <=> AMP + Diphosphate + GMP + L-Glutamate (R01231, EC 6.3.5.2). Catalysed by GMP synthase (glutamine-hydrolysing): CI104_18160, CI104_18500.
(3) GMP <=> GDP. ATP + GMP <=> ADP + GDP (R00332, EC 2.7.4.8). Catalysed by guanylate kinase: CI104_00465.
(4) GDP <=> GTP. ATP + GDP <=> ADP + GTP (R00330, EC 2.7.4.6). Catalysed by nucleoside-diphosphate kinase: CI104_18560.

Pyrimidine ribonucleotide biosynthesis, UMP => UDP/UTP,CDP/CTP (module M00052, complete in this genome):
(1) UMP <=> UDP. ATP + UMP <=> ADP + UDP (R00158, EC 2.7.4.22). Catalysed by uridylate kinase: CI104_05305.
(2) UDP <=> UTP. ATP + UDP <=> ADP + UTP (R00156, EC 2.7.4.6). Catalysed by nucleoside-diphosphate kinase: CI104_18560.
(3) UTP <=> CTP. ATP + UTP + Ammonia <=> ADP + Orthophosphate + CTP (R00571, EC 6.3.4.2). Catalysed by CTP synthase: pyrG (CI104_20040). Alternatively: ATP + UTP + L-Glutamine + H2O <=> ADP + Orthophosphate + CTP + L-Glutamate (R00573, EC 6.3.4.2). Catalysed by CTP synthase: pyrG.
(4) CTP <=> CDP. ATP + CDP <=> ADP + CTP (R00570, EC 2.7.4.6). Catalysed by nucleoside-diphosphate kinase: CI104_18560.

Glucuronate degradation, glucuronate => pyruvate + glyceraldehyde-3P (module M00061, complete in this genome):
(1) D-Glucuronate <=> D-Fructuronate (R01482, EC 5.3.1.12). Catalysed by glucuronate isomerase: CI104_03255, CI104_27310.
(2) D-Fructuronate <=> D-Mannonate. D-Mannonate + NAD+ <=> D-Fructuronate + NADH + H+ (R02454, EC 1.1.1.57). Catalysed by fructuronate reductase: CI104_12775, CI104_27305.
(3) D-Mannonate <=> 2-Dehydro-3-deoxy-D-gluconate. D-Mannonate <=> 2-Dehydro-3-deoxy-D-gluconate + H2O (R05606, EC 4.2.1.8). Catalysed by mannonate dehydratase: uxuA (CI104_16985), uxuA (CI104_27300); mannonate dehydratase: CI104_12765, CI104_12970.
(4) 2-Dehydro-3-deoxy-D-gluconate <=> 2-Dehydro-3-deoxy-6-phospho-D-gluconate. ATP + 2-Dehydro-3-deoxy-D-gluconate <=> ADP + 2-Dehydro-3-deoxy-6-phospho-D-gluconate (R01541, EC 2.7.1.45). Catalysed by 2-dehydro-3-deoxygluconokinase: CI104_00905, CI104_01090.
(5) 2-Dehydro-3-deoxy-6-phospho-D-gluconate <=> Pyruvate + D-Glyceraldehyde 3-phosphate. 2-Dehydro-3-deoxy-6-phospho-D-gluconate <=> D-Glyceraldehyde 3-phosphate + Pyruvate (R05605, EC 4.1.2.14). Catalysed by 2-dehydro-3-deoxyphosphogluconate aldolase / (4S)-4-hydroxy-2-oxoglutarate aldolase: CI104_10025, CI104_15310; 2-dehydro-3-deoxy-phosphogluconate aldolase: CI104_00320.

ADP-LDmanHep biosynthesis, sedoheptulose-7P => ADP-LDmanHep (module M00064, complete in this genome):
(1) Sedoheptulose 7-phosphate <=> D-glycero-beta-D-manno-Heptose 7-phosphate (R05645, EC 5.3.1.28). Catalysed by D-sedoheptulose 7-phosphate isomerase: CI104_05715.
(2) D-glycero-beta-D-manno-Heptose 7-phosphate <=> D-glycero-beta-D-manno-Heptose 1,7-bisphosphate. ATP + D-glycero-beta-D-manno-Heptose 7-phosphate <=> ADP + D-glycero-beta-D-manno-Heptose 1,7-bisphosphate (R05646, EC 2.7.1.167). Catalysed by D-beta-D-heptose 7-phosphate kinase / D-beta-D-heptose 1-phosphate adenosyltransferase: CI104_03780.
(3) D-glycero-beta-D-manno-Heptose 1,7-bisphosphate <=> D-glycero-beta-D-manno-Heptose 1-phosphate. D-glycero-beta-D-manno-Heptose 1,7-bisphosphate + H2O <=> D-glycero-beta-D-manno-Heptose 1-phosphate + Orthophosphate (R05647, EC 3.1.3.82). Catalysed by D-glycero-D-manno-heptose 1,7-bisphosphate phosphatase: CI104_05455.
(4) D-glycero-beta-D-manno-Heptose 1-phosphate <=> ADP-D-glycero-beta-D-manno-heptose. ATP + D-glycero-beta-D-manno-Heptose 1-phosphate <=> Diphosphate + ADP-D-glycero-beta-D-manno-heptose (R05644, EC 2.7.7.70). Catalysed by D-beta-D-heptose 7-phosphate kinase / D-beta-D-heptose 1-phosphate adenosyltransferase: CI104_03780.
(5) ADP-D-glycero-beta-D-manno-heptose <=> ADP-L-glycero-beta-D-manno-heptose (R05176, EC 5.1.3.20). Catalysed by ADP-L-glycero-D-manno-heptose 6-epimerase: CI104_00610.

NAD biosynthesis, aspartate => quinolinate => NAD (module M00115, complete in this genome):
(1) L-Aspartate <=> Iminoaspartate. L-Aspartate + Oxygen <=> Iminoaspartate + Hydrogen peroxide (R00481, EC 1.4.3.16). Catalysed by L-aspartate oxidase: CI104_18855.
(2) Iminoaspartate <=> Quinolinate. Quinolinate + 2 H2O + Orthophosphate <=> Iminoaspartate + Glycerone phosphate (R04292, EC 2.5.1.72). Catalysed by quinolinate synthase: CI104_08125.
(3) Quinolinate <=> Nicotinate D-ribonucleotide. Nicotinate D-ribonucleotide + Diphosphate + CO2 <=> Quinolinate + 5-Phospho-alpha-D-ribose 1-diphosphate (R03348, EC 2.4.2.19). Catalysed by nicotinate-nucleotide pyrophosphorylase (carboxylating): CI104_04985.
(4) Nicotinate D-ribonucleotide <=> Deamino-NAD+. ATP + Nicotinate D-ribonucleotide <=> Diphosphate + Deamino-NAD+ (R03005, EC 2.7.7.1, 2.7.7.18). Catalysed by nicotinate-nucleotide adenylyltransferase: CI104_07555; HTH-type transcriptional regulator, transcriptional repressor of NAD biosynthesis genes: CI104_21140.
(5) Deamino-NAD+ <=> NAD+. ATP + Deamino-NAD+ + Ammonia <=> AMP + Diphosphate + NAD+ (R00189, EC 6.3.1.5). Catalysed by NAD+ synthase: CI104_11820.

Pantothenate biosynthesis, valine/L-aspartate => pantothenate (module M00119, complete in this genome):
(1) L-Valine <=> 3-Methyl-2-oxobutanoic acid. Reaction R01214 (CI104_25005), as in step 5 of module M00019.
(2) 3-Methyl-2-oxobutanoic acid <=> 2-Dehydropantoate. 5,10-Methylenetetrahydrofolate + 3-Methyl-2-oxobutanoic acid + H2O <=> Tetrahydrofolate + 2-Dehydropantoate (R01226, EC 2.1.2.11). Catalysed by 3-methyl-2-oxobutanoate hydroxymethyltransferase: panB (CI104_05155).
(3) 2-Dehydropantoate <=> (R)-Pantoate. (R)-Pantoate + NADP+ <=> 2-Dehydropantoate + NADPH + H+ (R02472, EC 1.1.1.169). Catalysed by 2-dehydropantoate 2-reductase: CI104_06345.
(4) New starting compound: L-Aspartate <=> beta-Alanine. L-Aspartate <=> beta-Alanine + CO2 (R00489, EC 4.1.1.11). Catalysed by aspartate 1-decarboxylase: panD (CI104_05145).
(5) (R)-Pantoate + beta-Alanine <=> Pantothenate. ATP + (R)-Pantoate + beta-Alanine <=> AMP + Diphosphate + Pantothenate (R02473, EC 6.3.2.1). Catalysed by pantoate--beta-alanine ligase: CI104_05150.

Coenzyme A biosynthesis, pantothenate => CoA (module M00120, complete in this genome):
(1) Pantothenate <=> D-4'-Phosphopantothenate. ATP + Pantothenate <=> ADP + D-4'-Phosphopantothenate (R03018, EC 2.7.1.33). Catalysed by type I pantothenate kinase: CI104_23840.
(2) D-4'-Phosphopantothenate <=> (R)-4'-Phosphopantothenoyl-L-cysteine. CTP + D-4'-Phosphopantothenate + L-Cysteine <=> CMP + Diphosphate + (R)-4'-Phosphopantothenoyl-L-cysteine (R04231, EC 6.3.2.5). Catalysed by phosphopantothenoylcysteine decarboxylase / phosphopantothenate---cysteine ligase: coaBC (CI104_00510).
(3) (R)-4'-Phosphopantothenoyl-L-cysteine <=> Pantetheine 4'-phosphate. (R)-4'-Phosphopantothenoyl-L-cysteine <=> Pantetheine 4'-phosphate + CO2 (R03269, EC 4.1.1.36). Catalysed by phosphopantothenoylcysteine decarboxylase / phosphopantothenate---cysteine ligase: coaBC.
(4) Pantetheine 4'-phosphate <=> Dephospho-CoA. ATP + Pantetheine 4'-phosphate <=> Diphosphate + Dephospho-CoA (R03035, EC 2.7.7.3). Catalysed by pantetheine-phosphate adenylyltransferase: CI104_00535.
(5) Dephospho-CoA <=> CoA. ATP + Dephospho-CoA <=> ADP + CoA (R00130, EC 2.7.1.24). Catalysed by dephospho-CoA kinase: CI104_04960.

Biotin biosynthesis, pimeloyl-ACP/CoA => biotin (module M00123, complete in this genome):
(1) Pimeloyl-[acyl-carrier protein] <=> 8-Amino-7-oxononanoate. Pimeloyl-[acyl-carrier protein] + L-Alanine <=> 8-Amino-7-oxononanoate + Acyl-carrier protein + CO2 (R10124, EC 2.3.1.47). Catalysed by 8-amino-7-oxononanoate synthase: bioF (CI104_08275), CI104_09970.
(2) New starting compound: Pimeloyl-CoA <=> 8-Amino-7-oxononanoate. Pimeloyl-CoA + L-Alanine <=> 8-Amino-7-oxononanoate + CoA + CO2 (R03210, EC 2.3.1.47). Catalysed by 8-amino-7-oxononanoate synthase: bioF, CI104_09970.
(3) 8-Amino-7-oxononanoate <=> 7,8-Diaminononanoate. S-Adenosyl-L-methionine + 8-Amino-7-oxononanoate <=> S-Adenosyl-4-methylthio-2-oxobutanoate + 7,8-Diaminononanoate (R03231, EC 2.6.1.62). Catalysed by adenosylmethionine---8-amino-7-oxononanoate aminotransferase: CI104_08265.
(4) 7,8-Diaminononanoate <=> Dethiobiotin. ATP + 7,8-Diaminononanoate + CO2 <=> ADP + Orthophosphate + Dethiobiotin (R03182, EC 6.3.3.3). Catalysed by dethiobiotin synthetase: CI104_08285, CI104_12680.
(5) Dethiobiotin <=> Biotin. Dethiobiotin + Sulfur donor + 2 S-Adenosyl-L-methionine + 2 e- + 2 H+ <=> Biotin + 2 L-Methionine + 2 5'-Deoxyadenosine (R01078, EC 2.8.1.6). Catalysed by biotin synthase: CI104_08270.

Ascorbate degradation, ascorbate => D-xylulose-5P (module M00550, complete in this genome):
(1) Ascorbate <=> L-Ascorbate 6-phosphate. Protein N(pi)-phospho-L-histidine + Ascorbate <=> Protein histidine + L-Ascorbate 6-phosphate (R07671, EC 2.7.1.194). Catalysed by ascorbate PTS system EIIA or EIIAB component: CI104_06205, CI104_08970, CI104_17625, CI104_22450, CI104_24340; ascorbate PTS system EIIB component: CI104_06200, CI104_08990, CI104_17620, CI104_22455, CI104_24360; ascorbate PTS system EIIC component: CI104_06195, CI104_08985, CI104_17615, CI104_22460, CI104_24355.
(2) L-Ascorbate 6-phosphate <=> 3-Dehydro-L-gulonate 6-phosphate. L-Ascorbate 6-phosphate + H2O <=> 3-Dehydro-L-gulonate 6-phosphate (R07677, EC 3.1.1.-). Catalysed by L-ascorbate 6-phosphate lactonase: CI104_22465.
(3) 3-Dehydro-L-gulonate 6-phosphate <=> L-Xylulose 5-phosphate. 3-Dehydro-L-gulonate 6-phosphate + H+ <=> L-Xylulose 5-phosphate + CO2 (R07125, EC 4.1.1.85). Catalysed by 3-dehydro-L-gulonate-6-phosphate decarboxylase: ulaD (CI104_22445).
(4) L-Xylulose 5-phosphate <=> L-Ribulose 5-phosphate. L-Ribulose 5-phosphate <=> L-Xylulose 5-phosphate (R03244, EC 5.1.3.22). Catalysed by L-ribulose-5-phosphate 3-epimerase: CI104_22440, CI104_23920.
(5) L-Ribulose 5-phosphate <=> D-Xylulose 5-phosphate (R05850, EC 5.1.3.4). Catalysed by L-ribulose-5-phosphate 4-epimerase: araD (CI104_04760), araD (CI104_23950).

Galactonate degradation, De Ley-Doudoroff pathway, galactonate => glycerate-3P (module M00552, complete in this genome):
(1) D-Galactonate <=> 2-Dehydro-3-deoxy-D-galactonate. D-Galactonate <=> 2-Dehydro-3-deoxy-D-galactonate + H2O (R03033, EC 4.2.1.6). Catalysed by galactonate dehydratase: CI104_00045.
(2) 2-Dehydro-3-deoxy-D-galactonate <=> 2-Dehydro-3-deoxy-6-phospho-D-galactonate. ATP + 2-Dehydro-3-deoxy-D-galactonate <=> ADP + 2-Dehydro-3-deoxy-6-phospho-D-galactonate (R03387, EC 2.7.1.58). Catalysed by 2-dehydro-3-deoxygalactonokinase: CI104_00035, CI104_10035, CI104_10040.
(3) 2-Dehydro-3-deoxy-6-phospho-D-galactonate <=> D-Glyceraldehyde 3-phosphate. 2-Dehydro-3-deoxy-6-phospho-D-galactonate <=> Pyruvate + D-Glyceraldehyde 3-phosphate (R01064, EC 4.1.2.21). Catalysed by 2-dehydro-3-deoxyphosphogalactonate aldolase: CI104_00040.
(4) D-Glyceraldehyde 3-phosphate <=> 3-Phospho-D-glyceroyl phosphate. Reaction R01061 (gap), as in step 6 of module M00001.
(5) 3-Phospho-D-glyceroyl phosphate <=> 3-Phospho-D-glycerate. Reaction R01512 (pgk), as in step 7 of module M00001.

Dissimilatory nitrate reduction, nitrate => ammonia (module M00530, complete in this genome):
(1) Nitrate <=> Nitrite. Nitrite + Acceptor + H2O <=> Nitrate + Reduced acceptor (R00798, EC 1.7.99.-). Catalysed by nitrate reductase / nitrite oxidoreductase, alpha subunit: CI104_13225, CI104_14360; nitrate reductase / nitrite oxidoreductase, beta subunit: narH (CI104_13230), narH (CI104_14355); nitrate reductase gamma subunit: narI (CI104_13240), narI (CI104_14345); nitrate reductase (cytochrome): CI104_17170; nitrate reductase (cytochrome), electron transfer subunit: napB (CI104_17155). Alternatively: Nitrate + Hydroquinone <=> Nitrite + Quinone + H2O (R09497, EC 1.7.5.1). Catalysed by nitrate reductase / nitrite oxidoreductase, alpha subunit: CI104_13225, CI104_14360; nitrate reductase / nitrite oxidoreductase, beta subunit: narH; nitrate reductase gamma subunit: narI. Alternatively: 2 Ferrocytochrome + Nitrate <=> 2 Ferricytochrome + Nitrite + H2O (R03071, EC 1.9.6.1). Catalysed by nitrate reductase (cytochrome): CI104_17170.
(2) Nitrite <=> Ammonia. Ammonia + 3 NAD+ + 2 H2O <=> Nitrite + 3 NADH + 3 H+ (R00787, EC 1.7.1.15). Catalysed by nitrite reductase (NADH) large subunit: CI104_01870; nitrite reductase (NADH) small subunit: nirD (CI104_01865). Alternatively: Ammonia + 2 H2O + 6 Ferricytochrome c <=> Nitrite + 6 Ferrocytochrome c + 6 H+ (R05712, EC 1.7.2.2). Catalysed by nitrite reductase (cytochrome c-552): nrfA (CI104_23190).

Galacturonate degradation, bacteria, galacturonate => pyruvate + glyceraldehyde-3P (module M00631, complete in this genome):
(1) D-Galacturonate <=> D-Tagaturonate (R01983, EC 5.3.1.12). Catalysed by glucuronate isomerase: CI104_03255, CI104_27310.
(2) D-Tagaturonate <=> D-Altronate. D-Altronate + NAD+ <=> D-Tagaturonate + NADH + H+ (R02555, EC 1.1.1.58). Catalysed by tagaturonate reductase: CI104_12930.
(3) D-Altronate <=> 2-Dehydro-3-deoxy-D-gluconate. D-Altronate <=> 2-Dehydro-3-deoxy-D-gluconate + H2O (R01540, EC 4.2.1.7). Catalysed by altronate hydrolase: CI104_03260.
(4) 2-Dehydro-3-deoxy-D-gluconate <=> 2-Dehydro-3-deoxy-6-phospho-D-gluconate. Reaction R01541 (CI104_00905, CI104_01090), as in step 4 of module M00061.
(5) 2-Dehydro-3-deoxy-6-phospho-D-gluconate <=> Pyruvate + D-Glyceraldehyde 3-phosphate. Reaction R05605 (CI104_10025, CI104_15310, CI104_00320), as in step 5 of module M00061.

Arginine succinyltransferase pathway, arginine => glutamate (module M00879, complete in this genome):
(1) L-Arginine <=> N2-Succinyl-L-arginine. Succinyl-CoA + L-Arginine <=> CoA + N2-Succinyl-L-arginine (R00832, EC 2.3.1.109). Catalysed by arginine N-succinyltransferase: CI104_11785.
(2) N2-Succinyl-L-arginine <=> N2-Succinyl-L-ornithine. N2-Succinyl-L-arginine + 2 H2O <=> N2-Succinyl-L-ornithine + CO2 + 2 Ammonia (R04189, EC 3.5.3.23). Catalysed by succinylarginine dihydrolase: astB (CI104_11795).
(3) N2-Succinyl-L-ornithine <=> N-Succinyl-L-glutamate 5-semialdehyde. N2-Succinyl-L-ornithine + 2-Oxoglutarate <=> N-Succinyl-L-glutamate 5-semialdehyde + L-Glutamate (R04217, EC 2.6.1.81). Catalysed by succinylornithine aminotransferase: CI104_11780.
(4) N-Succinyl-L-glutamate 5-semialdehyde <=> N-Succinyl-L-glutamate. N-Succinyl-L-glutamate 5-semialdehyde + NAD+ + H2O <=> N-Succinyl-L-glutamate + NADH + H+ (R05049, EC 1.2.1.71). Catalysed by succinylglutamic semialdehyde dehydrogenase: astD (CI104_11790).
(5) N-Succinyl-L-glutamate <=> L-Glutamate. N-Succinyl-L-glutamate + H2O <=> L-Glutamate + Succinate (R00411, EC 3.5.1.96). Catalysed by succinylglutamate desuccinylase: astE (CI104_11800).

Molybdenum cofactor biosynthesis, GTP => molybdenum cofactor (module M00880, complete in this genome):
(1) GTP <=> (8S)-3',8-Cyclo-7,8-dihydroguanosine 5'-triphosphate. GTP + S-Adenosyl-L-methionine + Reduced acceptor <=> (8S)-3',8-Cyclo-7,8-dihydroguanosine 5'-triphosphate + 5'-Deoxyadenosine + L-Methionine + Acceptor (R09394, EC 4.1.99.22). Catalysed by GTP 3',8-cyclase: CI104_08305.
(2) (8S)-3',8-Cyclo-7,8-dihydroguanosine 5'-triphosphate <=> Precursor Z. (8S)-3',8-Cyclo-7,8-dihydroguanosine 5'-triphosphate + H2O <=> Precursor Z + Diphosphate (R11372, EC 4.6.1.17). Catalysed by cyclic pyranopterin monophosphate synthase: moaC (CI104_08315).
(3) Precursor Z <=> Molybdopterin. Precursor Z + 2 Thiocarboxy-[sulfur-carrier protein] <=> Molybdopterin + 2 Sulfur-carrier protein (R09395, EC 2.8.1.12). Catalysed by molybdopterin synthase catalytic subunit: moaE (CI104_08325).
(4) Molybdopterin <=> Adenylated molybdopterin. ATP + Molybdopterin <=> Diphosphate + Adenylated molybdopterin (R09726, EC 2.7.7.75). Catalysed by molybdopterin adenylyltransferase: moaB (CI104_08310); molybdopterin adenylyltransferase: CI104_04495.
(5) Adenylated molybdopterin <=> Molybdoenzyme molybdenum cofactor. Adenylated molybdopterin + Molybdate <=> Molybdoenzyme molybdenum cofactor + AMP + H2O (R09735, EC 2.10.1.1). Catalysed by molybdopterin molybdotransferase: CI104_08565.

Adenine ribonucleotide biosynthesis, IMP => ADP,ATP (module M00049, complete in this genome):
(1) IMP <=> N6-(1,2-Dicarboxyethyl)-AMP. GTP + IMP + L-Aspartate <=> GDP + Orthophosphate + N6-(1,2-Dicarboxyethyl)-AMP (R01135, EC 6.3.4.4). Catalysed by adenylosuccinate synthase: purA (CI104_22510).
(2) N6-(1,2-Dicarboxyethyl)-AMP <=> AMP. N6-(1,2-Dicarboxyethyl)-AMP <=> Fumarate + AMP (R01083, EC 4.3.2.2). Catalysed by adenylosuccinate lyase: CI104_10985.
(3) AMP <=> ADP. ATP + AMP <=> 2 ADP (R00127, EC 2.7.4.3). Catalysed by adenylate kinase: CI104_06645.
(4) ADP <=> ATP. ATP + NDP <=> ADP + Nucleoside triphosphate (R00331, EC 2.7.4.6). Catalysed by nucleoside-diphosphate kinase: CI104_18560.

Polyamine biosynthesis, arginine => agmatine => putrescine => spermidine (module M00133, complete in this genome):
(1) L-Arginine <=> Agmatine. L-Arginine <=> Agmatine + CO2 (R00566, EC 4.1.1.19). Catalysed by arginine decarboxylase: CI104_22995; arginine decarboxylase: CI104_04260.
(2) Agmatine <=> Putrescine. Agmatine + H2O <=> Putrescine + Urea (R01157, EC 3.5.3.11). Catalysed by agmatinase: speB (CI104_04265).
(3) New starting compound: S-Adenosyl-L-methionine <=> S-Adenosylmethioninamine. S-Adenosyl-L-methionine + H+ <=> S-Adenosylmethioninamine + CO2 (R00178, EC 4.1.1.50). Catalysed by S-adenosylmethionine decarboxylase: CI104_05070.
(4) S-Adenosylmethioninamine + Putrescine <=> Spermidine. S-Adenosylmethioninamine + Putrescine <=> 5'-Methylthioadenosine + Spermidine (R01920, EC 2.5.1.16). Catalysed by spermidine synthase: CI104_05075.

CMP-KDO biosynthesis, ribulose-5P => CMP-KDO (module M00063, complete in this genome):
(1) D-Ribulose 5-phosphate <=> D-Arabinose 5-phosphate. D-Arabinose 5-phosphate <=> D-Ribulose 5-phosphate (R01530, EC 5.3.1.13). Catalysed by arabinose-5-phosphate isomerase: CI104_02720.
(2) D-Arabinose 5-phosphate <=> 3-Deoxy-D-manno-octulosonate 8-phosphate. 3-Deoxy-D-manno-octulosonate 8-phosphate + Orthophosphate <=> Phosphoenolpyruvate + D-Arabinose 5-phosphate + H2O (R03254, EC 2.5.1.55). Catalysed by 2-dehydro-3-deoxyphosphooctonate aldolase (KDO 8-P synthase): CI104_14415.
(3) 3-Deoxy-D-manno-octulosonate 8-phosphate <=> 3-Deoxy-D-manno-octulosonate. 3-Deoxy-D-manno-octulosonate 8-phosphate + H2O <=> 3-Deoxy-D-manno-octulosonate + Orthophosphate (R03350, EC 3.1.3.45). Catalysed by 3-deoxy-D-manno-octulosonate 8-phosphate phosphatase (KDO 8-P phosphatase): CI104_02715.
(4) 3-Deoxy-D-manno-octulosonate <=> CMP-3-deoxy-D-manno-octulosonate. CTP + 3-Deoxy-D-manno-octulosonate <=> Diphosphate + CMP-3-deoxy-D-manno-octulosonate (R03351, EC 2.7.7.38). Catalysed by 3-deoxy-manno-octulosonate cytidylyltransferase (CMP-KDO synthetase): CI104_09080.

Histidine degradation, histidine => N-formiminoglutamate => glutamate (module M00045, complete in this genome):
(1) L-Histidine <=> Urocanate. L-Histidine <=> Urocanate + Ammonia (R01168, EC 4.3.1.3). Catalysed by histidine ammonia-lyase: hutH (CI104_08255).
(2) Urocanate <=> 4-Imidazolone-5-propanoate. 4-Imidazolone-5-propanoate <=> Urocanate + H2O (R02914, EC 4.2.1.49). Catalysed by urocanate hydratase: hutU (CI104_08250).
(3) 4-Imidazolone-5-propanoate <=> N-Formimino-L-glutamate. 4-Imidazolone-5-propanoate + H2O <=> N-Formimino-L-glutamate (R02288, EC 3.5.2.7). Catalysed by imidazolonepropionase: CI104_08235.
(4) N-Formimino-L-glutamate <=> N-Formyl-L-glutamate. Reaction R02286. No gene is listed for this step.
(5) N-Formyl-L-glutamate <=> L-Glutamate. Reaction R00525. No gene is listed for this step.
